AGORA2 Streptococcus mitis SK321: Miscellaneous
Organism: Streptococcus mitis SK321
8 reactions and 12 genes.

reaction | equation | compartment | EC | gene rule | PMID
Amide hydrolase | Amide + H2O <-> R total + Ammonium | cytosol | - | WP_001246735.1 or SMSK321_RS05530 | -
D-Glyceraldehyde 3-phosphate phosphatase | L-arginine + Glyceraldehyde 3-phosphate <-> H+ + L-N2-(2-Carboxyethyl)arginine + phosphate | cytosol | - | SMSK321_RS05240 or WP_000411905.1 or SMSK321_RS08395 or WP_001227096.1 | -
Carboxylic Acid Dissociation | CO2 + H2O <-> H+ + Bicarbonate | cytosol | 4.2.1.1 | SMSK321_RS07125 or WP_004234980.1 | -
S-Adenosyl-L-Methionine:tRNA Guanine N7-Methyltransferase; | tRNA-Containing-N7-Methylguanine + S-Adenosyl-L-homocysteine + H+ <-> tRNA-Guanine + S-Adenosyl-L-methionine | cytosol | 2.1.1.33 | WP_000185414.1 | -
alcohol:NAD+ oxidoreductase | 2-Hydroxymethylnaphthalene + NAD+ <-> 2-Naphthaldehyde + H+ + NADH | cytosol | - | SMSK321_RS09160 or WP_004235578.1 or SMSK321_RS09015 | -
alcohol:NAD+ oxidoreductase | 1-Hydroxymethylnaphthalene + NAD+ <-> 1-Naphthaldehyde + H+ + NADH | cytosol | - | SMSK321_RS09015 or WP_004235578.1 or SMSK321_RS09160 | -
primary_alcohol:NAD+ oxidoreductase | Primary alcohol + NAD+ <-> Aldehyde + H+ + NADH | cytosol | - | SMSK321_RS09015 or WP_004235578.1 or SMSK321_RS09160 | -
Secondary_alcohol:NAD+ oxidoreductase | Secondary alcohol + NAD+ <-> H+ + Ketone + NADH | cytosol | - | SMSK321_RS09160 or WP_004235578.1 or SMSK321_RS09015 | -